Ethylbenzene degradation in Bacillus cereus (strain AH820)
Subsystem of Path2Models BMID000000140499, a genome-scale metabolic model of Bacillus cereus (strain AH820). It holds 1 reaction and 2 genes.
The model assigns no subsystems; reactions are grouped by the KEGG pathway of their KEGG reaction, so a group may be only a fragment of its pathway. Arrows are two-way because the pipeline did not curate directions.

1. R05506 (MNXR59866_i), EC 2.3.1.-, 2.3.1.16
   CoA + 3-oxo-3-phenylpropionyl-CoA ⇌ acetyl-CoA(4-) + benzoyl-CoA  (intracellular)
   Genes: BCAH820_5117 or BCAH820_1437
   KEGG R05506

Genes: BCAH820_5117, BCAH820_1437